Biosynthesis of ansamycins in Listeria monocytogenes serotype 1/2a (strain 08-5578)
Subsystem of Path2Models BMID000000140320, a genome-scale metabolic model of Listeria monocytogenes serotype 1/2a (strain 08-5578). It holds 1 reaction and 5 genes.
The model assigns no subsystems; reactions are grouped by the KEGG pathway of their KEGG reaction, so a group may be only a fragment of its pathway. Arrows are two-way because the pipeline did not curate directions.

1. sedoheptulose-7-phosphate:D-glyceraldehyde-3-phosphate glycolaldehydetransferase (MNXR60191_i), EC 2.2.1.-, 2.2.1.1
   sedoheptulose 7-phosphate(2-) + 1-deoxy-1-imino-D-erythrose 4-phosphate <=> 3-amino-3-deoxy-D-fructose 6-phosphate + D-ribose 5-phosphate  (intracellular)
   Genes: LM5578_0200 or LM5578_0377 or LM5578_1114 or LM5578_1115 or LM5578_1443